A KEGG organism pathway
Organism: Rahnella aceris ZF458 (Prokaryotes > Bacteria > Enterobacteria > Rahnella)
Projected from a reference pathway through KEGG orthologs, so not all of it need apply to this organism.

[Genes]
  gspC (JHW33_18295): type II secretion system protein GspC [K02452]
  gspD (JHW33_18290): type II secretion system secretin GspD [K02453]
  gspE (JHW33_18285): type II secretion system ATPase GspE [K02454; EC 7.4.2.8]
  gspF (JHW33_18280): type II secretion system inner membrane protein GspF [K02455]
  gspG (JHW33_18275): type II secretion system major pseudopilin GspG [K02456]
  gspH (JHW33_18270): type II secretion system minor pseudopilin GspH [K02457]
  gspI (JHW33_18265): type II secretion system minor pseudopilin GspI [K02458]
  gspJ (JHW33_18260): type II secretion system minor pseudopilin GspJ [K02459]
  gspK (JHW33_18255): type II secretion system minor pseudopilin GspK [K02460]
  gspL (JHW33_18250): type II secretion system protein GspL [K02461]
  JHW33_18245: type II secretion system protein M [K02462]
  JHW33_18240: prepilin peptidase [K02464; EC 3.4.23.43, 2.1.1.-]
  secA (JHW33_12810): preprotein translocase subunit SecA [K03070; EC 7.4.2.8]
  secB (JHW33_16065): protein-export chaperone SecB [K03071]
  secD (JHW33_11115): protein translocase subunit SecD [K03072]
  secE (JHW33_15045): preprotein translocase subunit SecE [K03073]
  secF (JHW33_11110): protein translocase subunit SecF [K03074]
  secG (JHW33_19055): preprotein translocase subunit SecG [K03075]
  secY (JHW33_18415): preprotein translocase subunit SecY [K03076]
  ffh (JHW33_20130): signal recognition particle protein [K03106; EC 3.6.5.4]
  ftsY (JHW33_15395): signal recognition particle-docking protein FtsY [K03110]
  tatE (JHW33_15180): twin-arginine translocase subunit TatE [K03116]
  tatB (JHW33_15175): Sec-independent protein translocase subunit TatB [K03117]
  tatC (JHW33_15170): Sec-independent protein translocase subunit TatC [K03118]
  yajC (JHW33_11120): preprotein translocase subunit YajC [K03210]
  yidC (JHW33_16615): membrane protein insertase YidC [K03217]
  tatE (JHW33_10290): twin-arginine translocase subunit TatE [K03425]
  JHW33_24575: hypothetical protein [K11891]
  tssM (JHW33_25455): type VI secretion system membrane subunit TssM [K11891]
  JHW33_24580: DotU family type IV\/VI secretion system protein [K11892]
  icmH (JHW33_25480): type IVB secretion system protein IcmH\/DotU [K11892]
  JHW33_11660: Hcp family type VI secretion system effector [K11903]
  hcp (JHW33_15330): type VI secretion system tube protein Hcp [K11903]
  JHW33_20665: Hcp family type VI secretion system effector [K11903]
  JHW33_23575: Hcp family type VI secretion system effector [K11903]
  hcp (JHW33_24215): type VI secretion system tube protein Hcp [K11903]
  JHW33_24630: type VI secretion system tube protein Hcp [K11903]
  hcp (JHW33_24960): type VI secretion system tube protein Hcp [K11903]
  JHW33_25525: Hcp family type VI secretion system effector [K11903]
  JHW33_25675: Hcp family type VI secretion system effector [K11903]
  vgrG (JHW33_07665): type VI secretion system tip protein VgrG [K11904]
  vgrG (JHW33_13845): type VI secretion system tip protein VgrG [K11904]
  vgrG (JHW33_17255): type VI secretion system tip protein VgrG [K11904]
  tssI (JHW33_24610): type VI secretion system tip protein VgrG [K11904]
  tssI (JHW33_25435): type VI secretion system tip protein VgrG [K11904]
  tssH (JHW33_24570): type VI secretion system ATPase TssH [K11907]
  tssH (JHW33_25475): type VI secretion system ATPase TssH [K11907]
  tolC (JHW33_19760): outer membrane channel protein TolC [K12340]
  secM (JHW33_12815): secA regulator SecM [K13301]

This pathway is Bacterial secretion system - Rahnella aceris ZF458.
KEGG pathway race03070
Class: Environmental Information Processing > Membrane transport
